AGORA2 Dorea longicatena DSM 13814: NAD metabolism
Organism: Dorea longicatena DSM 13814
14 reactions and 11 genes.

1. L-aspartate oxidase, EC 1.4.3.16
   L-aspartate + H2O + O2 => Hydrogen peroxide + Ammonium + Oxaloacetate  (cytosol)
   Genes: 411462.6.peg.266
   MetaNetX MNXR81763

2. L-aspartate oxidase, EC 1.4.3.16
   L-aspartate + O2 => Hydrogen peroxide + H+ + Iminoaspartate  (cytosol)
   Genes: 411462.6.266.peg
   MetaNetX MNXR81767

3. quinolinate synthase, EC 4.1.99.-
   Dihydroxyacetone phosphate + Iminoaspartate => 2 H2O + phosphate + quinolinate(2-)  (cytosol)
   Genes: 411462.6.2174.peg
   MetaNetX MNXR84092

4. Nicotinate-Nucleotide Diphosphorylase (Carboxylating), EC 2.4.2.19
   2 H+ + 5-Phospho-alpha-D-ribose 1-diphosphate + quinolinate(2-) => CO2 + Nicotinate D-ribonucleotide + Diphosphate  (cytosol)
   Genes: 411462.6.265.peg
   Rhea 12736; KEGG R03348; MetaNetX MNXR101980

5. Nicotinate-Nucleotide Adenylyltransferase, EC 2.7.7.1, 2.7.7.18
   ATP + H+ + Nicotinate D-ribonucleotide => Deamino-NAD+ + Diphosphate  (cytosol)
   Genes: 411462.6.479.peg
   Rhea 22863; KEGG R03005; MetaNetX MNXR101978

6. NAD synthase (nh3), EC 6.3.1.5, 6.3.5.1
   ATP + Deamino-NAD+ + Ammonium => AMP + H+ + NAD+ + Diphosphate  (cytosol)
   Genes: 411462.6.926.peg
   Rhea 21191; KEGG R00189; MetaNetX MNXR101897

7. NAD Synthase (Glutamine-Hydrolysing), EC 6.3.5.1
   ATP + Deamino-NAD+ + L-glutamine + H2O => AMP + L-glutamate + H+ + NAD+ + Diphosphate  (cytosol)
   Genes: 411462.6.peg.926
   Rhea 24387; KEGG R00257; MetaNetX MNXR97678

8. Nicotinate-nucleotide dimethylbenzimidazole phosphoribosyltransferase, EC 2.4.2.21
   5,6-Dimethylbenzimidazole + Nicotinate D-ribonucleotide => N1-(5-Phospho-alpha-D-ribosyl)-5,6-dimethylbenzimidazole + H+ + Nicotinate  (cytosol)
   Genes: 411462.6.peg.237
   MetaNetX MNXR3837

9. NAPRTase, EC 2.4.2.11
   H+ + Nicotinate + 5-Phospho-alpha-D-ribose 1-diphosphate => Nicotinate D-ribonucleotide + Diphosphate  (cytosol)
   Genes: 411462.6.peg.817
   MetaNetX MNXR101910

10. nucleotide phosphatase, EC 2.4.2.1
   H+ + Nicotinate + alpha-D-Ribose 1-phosphate <=> Nicotinate D-ribonucleoside + phosphate  (cytosol)
   Genes: 411462.6.peg.2267
   MetaNetX MNXR3856

11. L-aspartate oxidase, EC 1.4.3.16
   L-aspartate + FMN => Reduced FMN + H+ + Iminoaspartate  (cytosol)
   Genes: 411462.6.peg.266

12. NAD Kinase, EC 2.7.1.23
   ATP + NAD+ => ADP + H+ + NADP+  (cytosol)
   Genes: 411462.6.peg.395
   Rhea 18632; KEGG R00104; MetaNetX MNXR101882

13. NAD kinase (dTTP), EC 2.7.1.23
   dTTP + NAD+ => dTDP + H+ + NADP+  (cytosol)
   Genes: 411462.6.peg.395
   MetaNetX MNXR94325

14. Purine-Nucleoside Phosphorylase, EC 2.4.2.-, 2.4.2.1
   phosphate + N-Ribosylnicotinamide <=> H+ + Nicotinamide + alpha-D-Ribose 1-phosphate  (cytosol)
   Genes: 411462.6.peg.2267
   KEGG R02294; MetaNetX MNXR103048

Genes: 411462.6.peg.266, 411462.6.266.peg, 411462.6.peg.395, 411462.6.926.peg, 411462.6.peg.926, 411462.6.peg.817, 411462.6.479.peg, 411462.6.peg.237, 411462.6.265.peg, 411462.6.peg.2267, 411462.6.2174.peg